One subsystem of Model Exported from COBRA Toolbox (emilpaulitz/PCM), a genome-scale metabolic model of an organism or community that the file does not name: 11 reactions and 18 genes.

1. 2-phospho-D-glycerate hydro-lyase (phosphoenolpyruvate-forming), EC 4.2.1.11
   2-Phosphoglycerate ⇌ H2O, water + Phosphoenolpyruvate  (chloroplast)
   Genes: ATAre_6_1G65710
   Rhea 10164, 10165; KEGG R00658; MetaNetX MNXR97932

2. D-Fructose-1,6-bisphosphate 1-phosphohydrolase, EC 3.1.3.11
   H2O, water + Fructose 1,6-bisphosphate → Orthophosphate + 2 H+, proton + D-Fructose 6-phosphate  (chloroplast)
   Genes: ATAre_6_3G49210
   Rhea 11064, 11065; KEGG R00762; MetaNetX MNXR147046

3. ATP:D-fructose-6-phosphate 1-phosphotransferase, EC 2.7.1.11
   Adenosine 5-triphosphate + H+, proton + D-Fructose 6-phosphate → Adenosine 5-diphosphate + Fructose 1,6-bisphosphate  (chloroplast)
   Genes: ATAre_6_2G22060 or ATAre_6_5G59660
   Rhea 16109, 16110; KEGG R00756; MetaNetX MNXR145952

4. ATP:3-phospho-D-glycerate 1-phosphotransferase, EC 2.7.2.3
   Adenosine 5-triphosphate + 3-Phosphoglycerate ⇌ Adenosine 5-diphosphate + 3-Phospho-D-glyceroyl phosphate  (chloroplast)
   Genes: ATAre_6_1G50190 or ATAre_6_3G21560
   Rhea 14801, 14802; KEGG R01512; MetaNetX MNXR191159

5. Pyr kinase, EC 2.7.1.40
   Adenosine 5-diphosphate + Phosphoenolpyruvate + H+, proton → Adenosine 5-triphosphate + Pyruvate  (chloroplast)
   Genes: (ATAre_6_1G38800 and ATAre_6_3G32050) or (ATAre_6_3G32050 and ATAre_6_5G51160)
   Rhea 18157, 18158; KEGG R00200; MetaNetX MNXR103371

6. ATP:pyruvate,water phosphotransferase, EC 2.7.9.2
   H2O, water + Adenosine 5-triphosphate + Pyruvate → Orthophosphate + Adenosine 5-monophosphate + Phosphoenolpyruvate + 2 H+, proton  (chloroplast)
   Rhea 11364, 11365; KEGG R00199; MetaNetX MNXR103140
   Note: Evidence and GPR from Uniprot or BRENDA

7. D-glyceraldehyde-3-phosphate:NAD+ oxidoreductase (phosphorylating), EC 1.2.1.12, 1.2.1.59
   NAD+ + Orthophosphate + Glyceraldehyde 3-phosphate ⇌ NADH + H+, proton + 3-Phospho-D-glyceroyl phosphate  (chloroplast)
   Genes: ATAre_6_1G24990 or ATAre_6_1G70960
   Rhea 10300, 10301; KEGG R01061; MetaNetX MNXR191943

8. D-fructose-1,6-bisphosphate D-glyceraldehyde-3-phosphate-lyase (glycerone-phosphate-forming), EC 4.1.2.13
   Fructose 1,6-bisphosphate ⇌ 4 H+, proton + glycerone phosphate + Glyceraldehyde 3-phosphate  (chloroplast)
   Genes: ATAre_6_2G10120 or ATAre_6_2G21130 or ATAre_6_4G46010
   Rhea 14729, 14730; KEGG R01068; MetaNetX MNXR153519

9. D-glyceraldehyde-3-phosphate aldose-ketose-isomerase, EC 5.3.1.1
   Glyceraldehyde 3-phosphate ⇌ glycerone phosphate  (chloroplast)
   Genes: ATAre_6_2G20960
   Rhea 18585, 18586; KEGG R01015; MetaNetX MNXR146574

10. alpha-D-Glucose 6-phosphate ketol-isomerase, EC 5.3.1.9
   alpha-D-Glucose 6-phosphate ⇌ D-Fructose 6-phosphate  (chloroplast)
   Genes: ATAre_6_4G31580
   Rhea 11816, 11817; KEGG R02740; MetaNetX MNXR197739

11. D-phosphoglycerate 2,3-phosphomutase, EC 5.4.2.11, 5.4.2.12
   2-Phosphoglycerate ⇌ 3-Phosphoglycerate  (chloroplast)
   Genes: ATAre_6_1G30420 or ATAre_6_1G69540
   Rhea 15901, 15902; KEGG R01518; MetaNetX MNXR102547

Genes: ATAre_6_1G65710, ATAre_6_2G22060, ATAre_6_5G59660, ATAre_6_3G49210, ATAre_6_2G20960, ATAre_6_1G24990, ATAre_6_1G70960, ATAre_6_2G10120, ATAre_6_2G21130, ATAre_6_4G46010, ATAre_6_1G50190, ATAre_6_3G21560, ATAre_6_1G30420, ATAre_6_1G69540, ATAre_6_4G31580, ATAre_6_1G38800, ATAre_6_3G32050, ATAre_6_5G51160

Subsystem: MetaCyc:glycolysis I (from glucose 6-phosphate)